A KEGG organism pathway
Organism: Synechocystis sp. PCC 6803 PCC-N (Prokaryotes > Bacteria > Cyanobacteriota > Synechocystis) (part 1 of 2)
The steps and any description are KEGG's general ones. This genome's genes are matched to them by orthology.

## Reaction sequence 1
(1) CO2 + D-Ribulose 1,5-bisphosphate <=> 3-Phospho-D-glycerate. D-Ribulose 1,5-bisphosphate + CO2 + H2O <=> 2 3-Phospho-D-glycerate (R00024, EC 4.1.1.39). Catalysed by ribulose-bisphosphate carboxylase large chain: rbcL (SYNPCCN_2223); ribulose-bisphosphate carboxylase small chain: rbcS (SYNPCCN_2225).
(2) 3-Phospho-D-glycerate <=> 3-Phospho-D-glyceroyl phosphate. ATP + 3-Phospho-D-glycerate <=> ADP + 3-Phospho-D-glyceroyl phosphate (R01512, EC 2.7.2.3). Catalysed by phosphoglycerate kinase: pgk (SYNPCCN_1948).
(3) 3-Phospho-D-glyceroyl phosphate <=> D-Glyceraldehyde 3-phosphate. D-Glyceraldehyde 3-phosphate + Orthophosphate + NAD+ <=> 3-Phospho-D-glyceroyl phosphate + NADH + H+ (R01061, EC 1.2.1.12, 1.2.1.59). Catalysed by glyceraldehyde 3-phosphate dehydrogenase (phosphorylating): gap1 (SYNPCCN_1034); glyceraldehyde-3-phosphate dehydrogenase (NAD(P)+) (phosphorylating): gap2 (SYNPCCN_2927). Alternatively: D-Glyceraldehyde 3-phosphate + Orthophosphate + NADP+ <=> 3-Phospho-D-glyceroyl phosphate + NADPH + H+ (R01063, EC 1.2.1.59). Catalysed by glyceraldehyde-3-phosphate dehydrogenase (NAD(P)+) (phosphorylating): gap2.
(4) D-Glyceraldehyde 3-phosphate <=> Glycerone phosphate (R01015, EC 5.3.1.1). Catalysed by triosephosphate isomerase (TIM): tpi (SYNPCCN_2178).
(5) D-Glyceraldehyde 3-phosphate + Glycerone phosphate <=> D-Fructose 1,6-bisphosphate. D-Fructose 1,6-bisphosphate <=> Glycerone phosphate + D-Glyceraldehyde 3-phosphate (R01068, EC 4.1.2.13). Catalysed by fructose-bisphosphate aldolase, class I: fda (SYNPCCN_1828); fructose-bisphosphate aldolase, class II: fbaA (SYNPCCN_2217).
(6) D-Fructose 1,6-bisphosphate <=> D-Fructose 6-phosphate. D-Fructose 1,6-bisphosphate + H2O <=> D-Fructose 6-phosphate + Orthophosphate (R00762, EC 3.1.3.11). Catalysed by fructose-1,6-bisphosphatase I: fbp (SYNPCCN_1843); fructose-1,6-bisphosphatase II / sedoheptulose-1,7-bisphosphatase: glpX (SYNPCCN_1411).
(7) D-Fructose 6-phosphate + D-Glyceraldehyde 3-phosphate <=> D-Erythrose 4-phosphate + D-Xylulose 5-phosphate (R01067, EC 2.2.1.1). Catalysed by transketolase: tktA (SYNPCCN_0735).
(8) D-Erythrose 4-phosphate + Glycerone phosphate <=> Sedoheptulose 1,7-bisphosphate. Sedoheptulose 1,7-bisphosphate <=> Glycerone phosphate + D-Erythrose 4-phosphate (R01829, EC 4.1.2.13). Catalysed by fructose-bisphosphate aldolase, class I: fda; fructose-bisphosphate aldolase, class II: fbaA.
(9) From the product of step 7: D-Erythrose 4-phosphate + D-Fructose 6-phosphate <=> Sedoheptulose 7-phosphate + D-Glyceraldehyde 3-phosphate. Sedoheptulose 7-phosphate + D-Glyceraldehyde 3-phosphate <=> D-Erythrose 4-phosphate + D-Fructose 6-phosphate (R08575, EC 2.2.1.2). Catalysed by transaldolase: talB (SYNPCCN_0236).
(10) From the product of step 8: Sedoheptulose 1,7-bisphosphate <=> Sedoheptulose 7-phosphate. Sedoheptulose 1,7-bisphosphate + H2O <=> Sedoheptulose 7-phosphate + Orthophosphate (R01845, EC 3.1.3.11, 3.1.3.37). Catalysed by fructose-1,6-bisphosphatase II / sedoheptulose-1,7-bisphosphatase: glpX.
(11) Sedoheptulose 7-phosphate + D-Glyceraldehyde 3-phosphate <=> D-Ribose 5-phosphate + D-Xylulose 5-phosphate (R01641, EC 2.2.1.1). Catalysed by transketolase: tktA.
(12) D-Ribose 5-phosphate <=> D-Ribulose 5-phosphate (R01056, EC 5.3.1.6). Catalysed by ribose 5-phosphate isomerase A: rpiA (SYNPCCN_2448); ribose 5-phosphate isomerase B: rpiB (SYNPCCN_1752).
(13) From the product of step 11: D-Xylulose 5-phosphate <=> D-Ribulose 5-phosphate. D-Ribulose 5-phosphate <=> D-Xylulose 5-phosphate (R01529, EC 5.1.3.1). Catalysed by ribulose-phosphate 3-epimerase: cfxE (SYNPCCN_1561).
(14) D-Ribulose 5-phosphate <=> D-Ribulose 1,5-bisphosphate. ATP + D-Ribulose 5-phosphate <=> ADP + D-Ribulose 1,5-bisphosphate (R01523, EC 2.7.1.19). Catalysed by phosphoribulokinase: prk (SYNPCCN_1882).

## Reaction sequence 2
(1) beta-D-Glucose 6-phosphate <=> D-Glucono-1,5-lactone 6-phosphate. beta-D-Glucose 6-phosphate + NADP+ <=> D-Glucono-1,5-lactone 6-phosphate + NADPH + H+ (R02736, EC 1.1.1.363, 1.1.1.49). Catalysed by glucose-6-phosphate 1-dehydrogenase: zwf (SYNPCCN_0876). Alternatively: beta-D-Glucose 6-phosphate + NAD+ <=> D-Glucono-1,5-lactone 6-phosphate + NADH + H+ (R10907, EC 1.1.1.363). Catalysed by glucose-6-phosphate 1-dehydrogenase: zwf.
(2) D-Glucono-1,5-lactone 6-phosphate <=> 6-Phospho-D-gluconate. D-Glucono-1,5-lactone 6-phosphate + H2O <=> 6-Phospho-D-gluconate (R02035, EC 3.1.1.31). Catalysed by 6-phosphogluconolactonase: pgl (SYNPCCN_3020).
(3) 6-Phospho-D-gluconate <=> D-Ribulose 5-phosphate. 6-Phospho-D-gluconate + NADP+ <=> D-Ribulose 5-phosphate + CO2 + NADPH + H+ (R01528, EC 1.1.1.44). Catalysed by 6-phosphogluconate dehydrogenase: gnd (SYNPCCN_2139). Alternatively: 6-Phospho-D-gluconate + NAD+ <=> D-Ribulose 5-phosphate + CO2 + NADH + H+ (R10221, EC 1.1.1.343). Catalysed by 6-phosphogluconate dehydrogenase: gnd.
(4) D-Ribulose 5-phosphate <=> D-Xylulose 5-phosphate. Reaction R01529 (cfxE), as in step 13 of reaction sequence 1.
(5) From the product of step 3: D-Ribulose 5-phosphate <=> D-Ribose 5-phosphate. Reaction R01056 (rpiA, rpiB), as in step 12 of reaction sequence 1.
(6) D-Ribose 5-phosphate + D-Xylulose 5-phosphate <=> Sedoheptulose 7-phosphate + D-Glyceraldehyde 3-phosphate. Reaction R01641 (tktA), as in step 11 of reaction sequence 1.
(7) Sedoheptulose 7-phosphate + D-Glyceraldehyde 3-phosphate <=> D-Erythrose 4-phosphate + D-Fructose 6-phosphate. Reaction R08575 (talB), as in step 9 of reaction sequence 1.
(8) D-Erythrose 4-phosphate + D-Xylulose 5-phosphate <=> D-Fructose 6-phosphate + D-Glyceraldehyde 3-phosphate. Reaction R01067 (tktA), as in step 7 of reaction sequence 1.
(9) D-Fructose 6-phosphate <=> alpha-D-Glucose 6-phosphate. alpha-D-Glucose 6-phosphate <=> D-Fructose 6-phosphate (R13199, EC 5.3.1.9). Catalysed by glucose-6-phosphate isomerase: pgi (SYNPCCN_1592).
(10) alpha-D-Glucose 6-phosphate <=> beta-D-Glucose 6-phosphate (R02739, EC 5.3.1.9). Catalysed by glucose-6-phosphate isomerase: pgi.

## Reaction sequence 3
(1) Sulfate <=> Adenylyl sulfate. ATP + Sulfate <=> Diphosphate + Adenylyl sulfate (R00529, EC 2.7.7.4). Catalysed by sulfate adenylyltransferase: met3 (SYNPCCN_1759).
(2) Adenylyl sulfate <=> 3'-Phosphoadenylyl sulfate. ATP + Adenylyl sulfate <=> ADP + 3'-Phosphoadenylyl sulfate (R00509, EC 2.7.1.25). Catalysed by adenylylsulfate kinase: cysC (SYNPCCN_0381).
(3) 3'-Phosphoadenylyl sulfate <=> Sulfite. Thioredoxin + 3'-Phosphoadenylyl sulfate <=> Thioredoxin disulfide + Sulfite + Adenosine 3',5'-bisphosphate (R02021, EC 1.8.4.8). Catalysed by phosphoadenosine phosphosulfate reductase: cysH (SYNPCCN_0233).
(4) Sulfite <=> Hydrogen sulfide. Hydrogen sulfide + 6 Oxidized ferredoxin + 3 H2O <=> Sulfite + 6 Reduced ferredoxin + 6 H+ (R00859, EC 1.8.7.1). Catalysed by sulfite reductase (ferredoxin): sir (SYNPCCN_0293).

## Reaction sequence 4
(1) Nitrate <=> Nitrite. Nitrite + H2O + 2 Oxidized ferredoxin <=> Nitrate + 2 Reduced ferredoxin (R00791, EC 1.7.7.2). Catalysed by ferredoxin-nitrate reductase: narB (SYNPCCN_0913).
(2) Nitrite <=> Ammonia. Ammonia + 2 H2O + 6 Oxidized ferredoxin <=> Nitrite + 6 Reduced ferredoxin + 6 H+ (R00790, EC 1.7.7.1). Catalysed by ferredoxin-nitrite reductase: nirA (SYNPCCN_2483).

## Reaction sequence 5
(1) Acetyl-CoA <=> Acetyl phosphate. Acetyl-CoA + Orthophosphate <=> CoA + Acetyl phosphate (R00230, EC 2.3.1.8). Catalysed by phosphate acetyltransferase: pta (SYNPCCN_1130).
(2) Acetyl phosphate <=> Acetate. ATP + Acetate <=> ADP + Acetyl phosphate (R00315, EC 2.7.2.1). Catalysed by acetate kinase: ackA (SYNPCCN_0613).

## Reaction sequence 6
(1) Phosphoenolpyruvate + CO2 <=> Oxaloacetate. Orthophosphate + Oxaloacetate <=> H2O + Phosphoenolpyruvate + CO2 (R00345, EC 4.1.1.31). Catalysed by phosphoenolpyruvate carboxylase: ppc (SYNPCCN_1817).
(2) Oxaloacetate <=> (S)-Malate. (S)-Malate + NAD+ <=> Oxaloacetate + NADH + H+ (R00342, EC 1.1.1.37). Catalysed by malate dehydrogenase: citH (SYNPCCN_2505).

## Reaction sequence 7 (genes listed for only part of it)
(1) Acetyl-CoA <=> Pyruvate. 2 Reduced ferredoxin + Acetyl-CoA + CO2 + 2 H+ <=> 2 Oxidized ferredoxin + Pyruvate + CoA (R01196, EC 1.2.7.1). Catalysed by pyruvate-ferredoxin/flavodoxin oxidoreductase: nifJ (SYNPCCN_2809). Alternatively: Pyruvate + CoA + Oxidized flavodoxin <=> Acetyl-CoA + CO2 + Reduced flavodoxin (R10866, EC 1.2.8.1). Catalysed by pyruvate-ferredoxin/flavodoxin oxidoreductase: nifJ.
(2) Pyruvate <=> Phosphoenolpyruvate. ATP + Pyruvate + H2O <=> AMP + Phosphoenolpyruvate + Orthophosphate (R00199, EC 2.7.9.2). Catalysed by pyruvate, water dikinase: ppsA (SYNPCCN_2703).
(3) Phosphoenolpyruvate <=> Oxaloacetate. Reaction R00345 (ppc), as in step 1 of reaction sequence 6.
(4) Oxaloacetate <=> (S)-Malate. Reaction R00342 (citH), as in step 2 of reaction sequence 6.
(5) (S)-Malate <=> Fumarate. (S)-Malate <=> Fumarate + H2O (R01082, EC 4.2.1.2). Catalysed by fumarate hydratase, class II: fumC (SYNPCCN_2233).
(6) Fumarate <=> Succinate. Quinone + Succinate <=> Hydroquinone + Fumarate (R02164, EC 1.3.5.1). Catalysed by succinate dehydrogenase flavoprotein subunit: frdA (SYNPCCN_0944); succinate dehydrogenase iron-sulfur subunit: sdhB (SYNPCCN_1194), sdhB (SYNPCCN_2569); succinate dehydrogenase cytochrome b subunit: hdrB (SYNPCCN_2455).
(7) Succinate <=> Succinyl-CoA. ATP + Succinate + CoA <=> ADP + Orthophosphate + Succinyl-CoA (R00405, EC 6.2.1.5). Catalysed by succinyl-CoA synthetase alpha subunit: sucD (SYNPCCN_1804); succinyl-CoA synthetase beta subunit: sucC (SYNPCCN_0368).
(8) Succinyl-CoA <=> 2-Oxoglutarate. Reaction R01197. No gene is listed for this step.
(9) 2-Oxoglutarate <=> Isocitrate. Isocitrate + NADP+ <=> 2-Oxoglutarate + CO2 + NADPH + H+ (R00267, EC 1.1.1.42). Catalysed by isocitrate dehydrogenase: icd (SYNPCCN_0259).
(10) Isocitrate <=> cis-Aconitate. Isocitrate <=> cis-Aconitate + H2O (R01900, EC 4.2.1.3). Catalysed by aconitate hydratase 2 / 2-methylisocitrate dehydratase: slr0665 (SYNPCCN_2983).
(11) cis-Aconitate <=> Citrate. Citrate <=> cis-Aconitate + H2O (R01325, EC 4.2.1.3). Catalysed by aconitate hydratase 2 / 2-methylisocitrate dehydratase: slr0665.
(12) Citrate <=> (3S)-Citryl-CoA. Reaction R01322. No gene is listed for this step.
(13) (3S)-Citryl-CoA <=> Oxaloacetate + Acetyl-CoA. Reaction R00354. No gene is listed for this step.

## Further reactions
Acetyl-CoA <=> Malonyl-CoA. ATP + Acetyl-CoA + HCO3- <=> ADP + Orthophosphate + Malonyl-CoA (R00742, EC 6.4.1.2). Catalysed by acetyl-CoA carboxylase, biotin carboxylase subunit: accC (SYNPCCN_2333); acetyl-CoA carboxylase carboxyl transferase subunit alpha: accA (SYNPCCN_3046); acetyl-CoA carboxylase carboxyl transferase subunit beta: accD (SYNPCCN_2126); acetyl-CoA carboxylase biotin carboxyl carrier protein: accB (SYNPCCN_2286).
Acetoacetyl-CoA <=> Acetyl-CoA. 2 Acetyl-CoA <=> CoA + Acetoacetyl-CoA (R00238, EC 2.3.1.9). Catalysed by acetyl-CoA C-acetyltransferase: thl (SYNPCCN_1305).
Acetoacetyl-CoA <=> (R)-3-Hydroxybutanoyl-CoA. (R)-3-Hydroxybutanoyl-CoA + NADP+ <=> Acetoacetyl-CoA + NADPH + H+ (R01977, EC 1.1.1.36). Catalysed by acetoacetyl-CoA reductase: fabG (SYNPCCN_1306).
Oxaloacetate + Acetyl-CoA <=> Citrate. Citrate + CoA <=> Acetyl-CoA + H2O + Oxaloacetate (R00351, EC 2.3.3.1, 2.3.3.5). Catalysed by citrate synthase: gltA (SYNPCCN_2296).
Isocitrate <=> Oxalosuccinate. Isocitrate + NADP+ <=> Oxalosuccinate + NADPH + H+ (R01899, EC 1.1.1.42). Catalysed by isocitrate dehydrogenase: icd.
Oxalosuccinate <=> 2-Oxoglutarate. Oxalosuccinate <=> 2-Oxoglutarate + CO2 (R00268, EC 1.1.1.42). Catalysed by isocitrate dehydrogenase: icd.
2-Oxoglutarate <=> L-Glutamate. L-Glutamate + NADP+ + H2O <=> 2-Oxoglutarate + Ammonia + NADPH + H+ (R00248, EC 1.4.1.13, 1.4.1.4). Catalysed by glutamate dehydrogenase (NADP+): gdhA (SYNPCCN_2791); glutamate synthase (NADPH) small chain: gltD (SYNPCCN_0201).
5-Oxopentanoate <=> Glutarate. 5-Oxopentanoate + NAD+ + H2O <=> Glutarate + NADH + H+ (R02401, EC 1.2.1.20). Catalysed by succinate-semialdehyde dehydrogenase / glutarate-semialdehyde dehydrogenase: gabD (SYNPCCN_2124).
(S)-2-Hydroxyglutarate <=> 2-Oxoglutarate. (S)-2-Hydroxyglutarate + Quinone <=> 2-Oxoglutarate + Hydroquinone (R12217, EC 1.1.5.13). Catalysed by (S)-2-hydroxyglutarate dehydrogenase: sll1495 (SYNPCCN_2992).
Glycine <=> L-Serine. 5,10-Methylenetetrahydrofolate + Glycine + H2O <=> Tetrahydrofolate + L-Serine (R00945, EC 2.1.2.1). Catalysed by glycine hydroxymethyltransferase: gylA (SYNPCCN_0549).
D-Glycerate <=> 2-Phospho-D-glycerate. D-Glycerate + ATP <=> 2-Phospho-D-glycerate + ADP (R08572, EC 2.7.1.165). Catalysed by glycerate 2-kinase: slr1840 (SYNPCCN_0873).
2-Phospho-D-glycerate <=> Phosphoenolpyruvate. 2-Phospho-D-glycerate <=> Phosphoenolpyruvate + H2O (R00658, EC 4.2.1.11). Catalysed by enolase 1/2/3: eno (SYNPCCN_3041).
Acetate <=> Acetyl-CoA. ATP + Acetate + CoA <=> AMP + Diphosphate + Acetyl-CoA (R00235, EC 6.2.1.1). Catalysed by acetyl-CoA synthetase: acs (SYNPCCN_2534).
10-Formyltetrahydrofolate <=> 5,10-Methenyltetrahydrofolate. 5,10-Methenyltetrahydrofolate + H2O <=> 10-Formyltetrahydrofolate + H+ (R01655, EC 3.5.4.9). Catalysed by methylenetetrahydrofolate dehydrogenase (NADP+) / methenyltetrahydrofolate cyclohydrolase: folD (SYNPCCN_2173).
5,10-Methenyltetrahydrofolate <=> 5,10-Methylenetetrahydrofolate. 5,10-Methylenetetrahydrofolate + NADP+ <=> 5,10-Methenyltetrahydrofolate + NADPH (R01220, EC 1.5.1.5). Catalysed by methylenetetrahydrofolate dehydrogenase (NADP+) / methenyltetrahydrofolate cyclohydrolase: folD.
5,10-Methylenetetrahydrofolate <=> 5-Methyltetrahydrofolate. 5-Methyltetrahydrofolate + NAD+ <=> 5,10-Methylenetetrahydrofolate + NADH + H+ (R07168, EC 1.5.1.54). Catalysed by methylenetetrahydrofolate reductase (NADH): slr2141 (SYNPCCN_1146).
5-Amino-6-(1-D-ribitylamino)uracil <=> 5-Amino-5-(4-hydroxybenzyl)-6-(D-ribitylimino)-5,6-dihydrouracil. 5-Amino-6-(1-D-ribitylamino)uracil + L-Tyrosine + S-Adenosyl-L-methionine <=> 5-Amino-5-(4-hydroxybenzyl)-6-(D-ribitylimino)-5,6-dihydrouracil + Iminoglycine + L-Methionine + 5'-Deoxyadenosine (R12161, EC 2.5.1.147). Catalysed by 5-amino-6-(D-ribitylamino)uracil---L-tyrosine 4-hydroxyphenyl transferase: cofH (SYNPCCN_0250).
5-Amino-5-(4-hydroxybenzyl)-6-(D-ribitylimino)-5,6-dihydrouracil <=> 7,8-Didemethyl-8-hydroxy-5-deazariboflavin. 5-Amino-5-(4-hydroxybenzyl)-6-(D-ribitylimino)-5,6-dihydrouracil + S-Adenosyl-L-methionine <=> 7,8-Didemethyl-8-hydroxy-5-deazariboflavin + Ammonia + L-Methionine + 5'-Deoxyadenosine (R12162, EC 4.3.1.32). Catalysed by 7,8-didemethyl-8-hydroxy-5-deazariboflavin synthase: cofG (SYNPCCN_0642).
(2R)-O-Phospho-3-sulfolactate <=> (2R)-3-Sulfolactate. (2R)-O-Phospho-3-sulfolactate + H2O <=> (2R)-3-Sulfolactate + Orthophosphate (R05789, EC 3.1.3.71). Catalysed by 2-phosphosulfolactate phosphatase: comB (SYNPCCN_1331).
(2R)-3-Sulfolactate <=> 3-Sulfopyruvate. (2R)-3-Sulfolactate + NAD+ <=> 3-Sulfopyruvate + NADH + H+ (R07136, EC 1.1.1.37). Catalysed by malate dehydrogenase: citH.
L-Aspartate <=> 4-Phospho-L-aspartate. ATP + L-Aspartate <=> ADP + 4-Phospho-L-aspartate (R00480, EC 2.7.2.4). Catalysed by aspartate kinase: lysC (SYNPCCN_2970).
4-Phospho-L-aspartate <=> L-Aspartate 4-semialdehyde. L-Aspartate 4-semialdehyde + Orthophosphate + NADP+ <=> 4-Phospho-L-aspartate + NADPH + H+ (R02291, EC 1.2.1.11). Catalysed by aspartate-semialdehyde dehydrogenase: asd (SYNPCCN_2904).
2-Dehydro-3-deoxy-6-phospho-D-gluconate <=> Pyruvate + D-Glyceraldehyde 3-phosphate. 2-Dehydro-3-deoxy-6-phospho-D-gluconate <=> D-Glyceraldehyde 3-phosphate + Pyruvate (R05605, EC 4.1.2.14). Catalysed by 2-dehydro-3-deoxyphosphogluconate aldolase / (4S)-4-hydroxy-2-oxoglutarate aldolase: eda (SYNPCCN_2668).
D-Fructose 6-phosphate <=> D-Fructose 1,6-bisphosphate. ATP + D-Fructose 6-phosphate <=> ADP + D-Fructose 1,6-bisphosphate (R00756, EC 2.7.1.11). Catalysed by ATP-dependent phosphofructokinase / diphosphate-dependent phosphofructokinase: pfkA (SYNPCCN_0269), pfkA (SYNPCCN_2805).
(Z)-But-2-ene-1,2,3-tricarboxylate <=> (2S,3R)-3-Hydroxybutane-1,2,3-tricarboxylate. (2S,3R)-3-Hydroxybutane-1,2,3-tricarboxylate <=> (Z)-But-2-ene-1,2,3-tricarboxylate + H2O (R04425, EC 4.2.1.99). Catalysed by aconitate hydratase 2 / 2-methylisocitrate dehydratase: slr0665.
Nitric oxide <=> Nitrous oxide. 2 Nitric oxide + 2 Ferrocytochrome c + 2 H+ <=> Nitrous oxide + 2 Ferricytochrome c + H2O (R00294, EC 1.7.2.5). Catalysed by nitric oxide reductase subunit B: norB (SYNPCCN_3087).
Acetaldehyde <=> Acetate. Acetaldehyde + NAD+ + H2O <=> Acetate + NADH + H+ (R00710, EC 1.2.1.3). Catalysed by aldehyde dehydrogenase (NAD+): slr0091 (SYNPCCN_2600).
Glycolate <=> Glyoxylate. Glycolate + Oxygen <=> Glyoxylate + Hydrogen peroxide (R00475, EC 1.1.3.15). Catalysed by glycolate dehydrogenase FAD-linked subunit: glcD (SYNPCCN_2290); glycolate dehydrogenase FAD-binding subunit: glcE (SYNPCCN_0281); glycolate dehydrogenase iron-sulfur subunit: glcF (SYNPCCN_0570).
Glycolate <=> Glyoxylate. Glycolate + Acceptor <=> Glyoxylate + Reduced acceptor (R00476, EC 1.1.99.14). Catalysed by glycolate dehydrogenase FAD-linked subunit: glcD; glycolate dehydrogenase FAD-binding subunit: glcE; glycolate dehydrogenase iron-sulfur subunit: glcF.
Pyruvate <=> Phosphoenolpyruvate. ATP + Pyruvate <=> ADP + Phosphoenolpyruvate (R00200, EC 2.7.1.40). Catalysed by pyruvate kinase: pykF (SYNPCCN_0999), pykF (SYNPCCN_2657).

Name of this pathway: Microbial metabolism in diverse environments - Synechocystis sp. PCC 6803 PCC-N
KEGG pathway sys01120
Class: Pathway map
